One subsystem of blankName (saracardoso/Metabolic_Models), a genome-scale metabolic model of Homo sapiens: 53 reactions and 40 genes.

1. MAR04681, EC 4.1.1.28
   H+ + phenylalanine => CO2 + phenethylamine  (cytosol)
   Genes: DDC Closed in the default model.

2. MAR04682, EC 1.4.3.4, 1.4.3.21
   H2O + O2 + phenethylamine => H+ + H2O2 + NH3 + phenylacetaldehyde  (cytosol)
   Genes: AOC1 or MAOB or AOC3 or AOC2 or MAOA Closed in the default model.

3. MAR04683, EC 1.2.1.5, 1.2.1.39
   H2O + NAD+ + phenylacetaldehyde => 2 H+ + NADH + phenylacetate  (cytosol)
   Genes: ALDH3B1 or ALDH3A1 or ALDH3B2 or ALDH1A3
   Evidence: PMID 15230339 Closed in the default model.

4. MAR04686, EC 1.2.1.5
   2 H+ + NADPH + phenylacetate => H2O + NADP+ + phenylacetaldehyde  (cytosol)
   Genes: ALDH3B1 or ALDH3A1 or ALDH3B2 or ALDH1A3
   Evidence: PMID 17379813, 18621017 Closed in the default model.

5. Formation of Tyraminium
   H+ + NADPH + O2 + phenethylamine => H2O + NADP+ + tyramine  (cytosol)
   Evidence: PMID 23683503 Closed in the default model.

6. MAR08535, EC 2.8.2.1
   PAPS + tyramine => H+ + PAP + tyramine-O-sulfate  (cytosol)
   Genes: SULT1A1 or SULT1A2 or SULT1A4 or SULT1A3 Closed in the default model.

7. Formation of Dopamine
   H+ + NADPH + O2 + tyramine => dopamine + H2O + NADP+  (cytosol)
   Evidence: PMID 23683503 Closed in the default model.

8. MAR07689, EC 2.8.2.1
   dopamine + PAPS => dopamine-3-O-sulfate + H+ + PAP  (cytosol)
   Genes: SULT1A1 or SULT1A2 or SULT1A4 or SULT1A3

9. Dopamine 4-O-Sulfotransferase, EC 2.8.2.1
   dopamine + PAPS => H+ + PAP + Dopamine 4-O-Sulphate  (cytosol)
   Genes: SULT1A1 or SULT1A3
   Evidence: PMID 23683503

10. Dopamine 4-O-Glucuronidation, EC 2.4.1.17
   dopamine + UDP-glucuronate => H+ + UDP + Dopamine-4-O-Glucuronide  (cytosol)
   Genes: (CHPF and CHSY1) or CSGALNACT1 or CSGALNACT2 or CHSY3
   Evidence: PMID 19116261

11. Dopamine 3-O-Glucuronidation, EC 2.4.1.17
   dopamine + UDP-glucuronate => H+ + UDP + Dopamine-3-O-Glucuronide  (cytosol)
   Genes: (CHPF and CHSY1) or CSGALNACT1 or CSGALNACT2 or CHSY3
   Evidence: PMID 23683503

12. Tyrosinase: Dopamine Oxidation, EC 1.14.18.1
   2 dopamine + O2 => 2 dopamine-O-quinone + 2 H2O  (cytosol)
   Genes: TYR
   Evidence: PMID 10563835

13. Dopamine-O-Quinone Cysteine Addition
   cysteine + dopamine-O-quinone => 5-S-Cysteinyldopamine  (cytosol)
   Evidence: PMID 9952424 Closed in the default model.

14. MAR04702, EC 4.1.1.-
   homogentisate + NADPH + O2 => CO2 + gentisate aldehyde + H2O + NADP+  (cytosol)

15. MAR04703, EC 1.2.1.29
   gentisate aldehyde + H2O + NAD+ => 2,5-dihydroxybenzoate + 2 H+ + NADH  (cytosol)
   Genes: AOX1
   Evidence: PMID 11569919, 16143537

16. MAR04704, EC 1.2.3.1
   gentisate aldehyde + H2O + O2 => 2,5-dihydroxybenzoate + H+ + H2O2  (cytosol)
   Genes: AOX1
   Evidence: PMID 11569919, 16143537

17. MAR07701, EC 1.11.1.-, 1.6.3.1
   H+ + NADPH + O2 => H2O2 + NADP+  (cytosol)
   Genes: DUOX1 or DUOX2

18. MAR08094
   noradrenaline + PAPS => H+ + norepinephrine sulfate + PAP  (cytosol)
   Genes: SULT1A3

19. MAR08529, EC 1.4.3.6, 1.4.3.21, 1.4.3.22
   H2O + methylamine + O2 => formaldehyde + H+ + H2O2 + NH3  (cytosol)
   Genes: AOC1 or AOC3 or AOC2 Closed in the default model.

20. MAR03935, EC 4.4.1.22
   formaldehyde + GSH <=> hydroxymethylglutathione  (cytosol)
   Genes: HMGCL

21. MAR08530, EC 1.1.1.1
   formaldehyde + GSH + NAD+ => formylglutathione + H+ + NADH  (cytosol)
   Genes: ADHFE1 or ADH6 or ADH1A or ADH7 or ADH1B or ADH5 or ADH4 or ADH1C Closed in the default model.

22. MAR08534, EC 2.8.2.1
   PAPS + triiodothyronine => 3,5,3-triiodothyronine-4-sulfate + H+ + PAP  (cytosol)
   Genes: SULT1A1 or SULT1A2 or SULT1A4 or SULT1A3 Closed in the default model.

23. MAR08537, EC 1.14.16.2
   O2 + tetrahydrobiopterin + tyrosine => 4alpha-hydroxytetrahydrobiopterin + L-dopa  (cytosol)
   Genes: TH Closed in the default model.

24. MAR08542, EC 1.14.18.1
   2 L-dopa + O2 => 2 H2O + 2 L-dopaquinone  (cytosol)
   Genes: TYR

25. MAR08541, EC 1.14.18.1
   O2 + 2 tyrosine => 2 L-dopa  (cytosol)
   Genes: TYR Closed in the default model.

26. Methylamine Oxidase, EC 1.4.3.6
   H2O + methylamine + O2 => formaldehyde + H2O2 + NH4+  (cytosol)
   Genes: AOC1 or AOC3 or AOC2
   Evidence: PMID 11136547, 14715500, 9131641 Closed in the default model.

27. Acetylation of Tyrosine, EC 2.3.1.1
   acetyl-CoA + tyrosine => CoA + H+ + N-Acetyl-Tyrosine  (mitochondria)
   Evidence: PMID 7705801, 2507878, 11005799 Closed in the default model.

28. Alternative Route for Formation of Succinylacetone, from Fumarylacetoacetate
   fumarylacetoacetate + H+ + NADH => NAD+ + Succinyl-Acetoacetate  (cytosol)
   Evidence: PMID 270706, 8790725, 12052898, 16448836, 7246125, 8776026

29. Alternative Route for Formation of Succinylacetone, from Succinyl-Acetoacetate
   H+ + Succinyl-Acetoacetate => CO2 + Succinylacetone  (cytosol)
   Evidence: PMID 270706, 8790725, 12052898, 16448836, 7246125, 8776026

30. Alternative Route for Formation of Succinylacetone, from Maleylacetoacetate
   4-maleylacetoacetate + H+ + NADH => NAD+ + Succinyl-Acetoacetate  (cytosol)
   Evidence: PMID 270706, 8790725, 12052898, 16448836, 7246125, 8776026 Closed in the default model.

31. Formation of Vanilpyruvic Acid from Vanilalanine, EC 2.6.1.2
   3-O-methyldopa + AKG => glutamate + Vanilpyruvic Acid  (cytosol)
   Genes: GPT2 or GPT Closed in the default model.

32. Formation of Vanil-Lactate
   H+ + NADH + Vanilpyruvic Acid => NAD+ + Vanil-Lactate  (cytosol) Closed in the default model.

33. Acetylation of 3-Methoxy-Tyrosine
   acetyl-CoA + 3-O-methyldopa => CoA + H+ + N-Acetylvanilalanine  (mitochondria) Closed in the default model.

34. 3, 4-Dihydroxyphenylethanol:NADP+ Reductase, EC 1.1.1.2
   3,4-dihydroxyphenylacetaldehyde + H+ + NADPH => NADP+ + 3,4-Dihydroxyphenylethanol  (cytosol)
   Genes: AKR1A1
   Evidence: PMID 10797558

35. Gamma-Glutamyltransferase, EC 2.3.2.2
   H2O + 5-S-glutathionyl-L-dopa <=> glutamate + 5-S-Cysteinylglycine Dopa  (extracellular)
   Genes: GGT5
   Evidence: PMID 9195564

36. Cysteinylglycine Dipeptidase
   H2O + 5-S-Cysteinylglycine Dopa => glycine + 5-S-cysteinyldopa  (extracellular)
   Evidence: PMID 9195564 Closed in the default model.

37. MAR04685, EC 1.2.1.5, 1.2.1.39
   H2O + NAD+ + phenylacetaldehyde => 2 H+ + NADH + phenylacetate  (mitochondria)
   Genes: ALDH3B1 or ALDH3A1 or ALDH3B2 or ALDH1A3
   Evidence: PMID 15230339 Closed in the default model.

38. MAR04687, EC 1.2.1.5
   2 H+ + NADPH + phenylacetate => H2O + NADP+ + phenylacetaldehyde  (mitochondria)
   Genes: ALDH3B1 or ALDH3A1 or ALDH3B2 or ALDH1A3
   Evidence: PMID 17379813, 18621017 Closed in the default model.

39. MAR06988, EC 1.11.1.8
   2 H+ + H2O2 + 2 iodide => 2 H2O + iodine  (cytosol)
   Genes: TPO

40. MAR08543, EC 1.11.1.8
   3-iodo-L-tyrosine + iodine => 3,5-diiodo-L-tyrosine + H+ + iodide  (cytosol)
   Genes: TPO

41. MAR08544, EC 1.11.1.8
   iodine + tyrosine => 3-iodo-L-tyrosine + H+ + iodide  (cytosol)
   Genes: TPO

42. MAR08533, EC 1.14.18.1
   2 2-carboxy-2,3-dihydro-5,6-dihydroxyindole + O2 => 2 H2O + 2 L-dopachrome  (cytosol)
   Genes: TYR Closed in the default model.

43. MAR09733
   H+ + L-dopachrome => CO2 + 5,6-dihydroxyindole  (cytosol) Closed in the default model.

44. MAR09734, EC 1.14.18.1
   O2 + 2 5,6-dihydroxyindole => 2 H2O + 2 indole-5,6-quinone  (cytosol)
   Genes: TYR Closed in the default model.

45. MAR08540
   5,6-dihydroxyindole-2-carboxylate + O2 + indole-5,6-quinone => H2O + eumelanin  (cytosol) Closed in the default model.

46. RE3198C
   H+ + L-dopachrome + NADH => 2-carboxy-2,3-dihydro-5,6-dihydroxyindole + NAD+  (cytosol)
   Evidence: PMID 11744399 Closed in the default model.

47. L-Dopachrome Decarboxylation
   H+ + L-dopachrome => CO2 + dopaminochrome  (cytosol)
   Evidence: PMID 23683503 Closed in the default model.

48. 2, 3-Dihydro-1H-Indole-5, 6-Dione Tautomerization
   2,3-Dihydro-1H-Indole-5,6-Dione <=> dopaminochrome  (cytosol)

49. Tyrosinase: 5, 6-Dihydroxyindole Oxygen Oxidoreductase, EC 1.14.18.1
   2 dopaminochrome + O2 => 2 H2O + 2 indole-5,6-quinone  (cytosol)
   Genes: TYR
   Evidence: PMID 24548101 Closed in the default model.

50. Leukoaminochrome Autoxidation
   leukoaminochrome + O2 => H2O2 + 2,3-Dihydro-1H-Indole-5,6-Dione  (cytosol)
   Evidence: PMID 22966478 Closed in the default model.

51. Dt-Diaphorase: NADP Quinone Oxireductase
   H+ + NADPH + 2,3-Dihydro-1H-Indole-5,6-Dione => leukoaminochrome + NADP+  (cytosol)
   Genes: NQO1
   Evidence: PMID 22966478

52. Dt-Diaphorase: NAD Quinone Oxireductase
   H+ + NADH + 2,3-Dihydro-1H-Indole-5,6-Dione => leukoaminochrome + NAD+  (cytosol)
   Genes: NQO1
   Evidence: PMID 22966478

53. 2, 3-Dihydro-1H-Indole-5, 6-Dione Glutathione Conjugation, EC 2.5.1.18
   GSH + 2,3-Dihydro-1H-Indole-5,6-Dione <=> 4-S-Glutathionyl-5,6-Dihydroxyindoline  (cytosol)
   Genes: GSTM2
   Evidence: PMID 24548101

Genes: HMGCL, DDC, AOC1, MAOB, AOC3, AOC2, MAOA, ALDH3B1, ALDH3A1, ALDH3B2, ALDH1A3, AOX1, TPO, SULT1A1, SULT1A2, SULT1A4, SULT1A3, DUOX1, DUOX2, ADHFE1, ADH6, ADH1A, ADH7, ADH1B, ADH5, ADH4, ADH1C, TYR, TH, GPT2, GPT, CHPF, CHSY1, CSGALNACT1, CSGALNACT2, CHSY3, AKR1A1, GGT5, NQO1, GSTM2

Subsystem: Tyrosine metabolism